Path2Models BMID000000140913: Lipopolysaccharide biosynthesis
Organism: Francisella tularensis subsp. tularensis TIGB03
12 reactions and 14 genes.
The model assigns no subsystems; reactions are grouped by the KEGG pathway of their KEGG reaction, so a group may be only a fragment of its pathway. Arrows are two-way because the pipeline did not curate directions.

reaction | equation | compartment | EC | gene rule | PMID
R05146 | (KDO)2-(lauroyl)-lipid IVA + holo-[acyl-carrier protein] <-> a dodecanoyl-[acp] + (KDO)2-lipid IVA | intracellular | 2.3.1.- | FTU_0216 or FTU_0217 | -
CMP-3-deoxy-D-manno-oct-2-ulosonate:(KDO)-lipid IVA 3-deoxy-D-manno-oct-2-ulosonate transferase | H(+) + CMP + (KDO)2-lipid IVA <-> (KDO)-lipid IVA + CMP-3-deoxy-D-manno-octulosonate | intracellular | 2.4.99.13 | FTU_1574 | -
CTP:3-deoxy-D-manno-octulosonate cytidylyltransferase | H(+) + diphosphate(3-) + CMP-3-deoxy-D-manno-octulosonate <-> CTP(3-) + 3-deoxy-D-manno-octulosonate | intracellular | 2.7.7.38 | FTU_1495 | -
3-Deoxy-D-manno-octulosonate-8-phosphate 8-phosphohydrolase | phosphate + 3-deoxy-D-manno-octulosonate <-> 8-phosphonato-3-deoxy-D-manno-oct-2-ulosonate(3-) + H2O | intracellular | 3.1.3.45 | FTU_1067 | -
phosphoenolpyruvate:D-arabinose-5-phosphate C-(1-carboxyvinyl)transferase (phosphate-hydrolysing, 2-carboxy-2-oxoethyl-forming) | D-arabinose 5-phosphate + H2O + phosphoenolpyruvate <-> 8-phosphonato-3-deoxy-D-manno-oct-2-ulosonate(3-) + phosphate | intracellular | 2.5.1.55, 4.1.2.16 | FTU_0743 | -
CMP-3-deoxy-D-manno-oct-2-ulosonate:lipid IVA 3-deoxy-D-manno-oct-2-ulosonate transferase | H(+) + (KDO)-lipid IVA + CMP <-> lipid IVA(4-) + CMP-3-deoxy-D-manno-octulosonate | intracellular | 2.4.99.12 | FTU_1574 | -
ATP:2,3,2',3'-tetrakis(3-hydroxytetradecanoyl)-D-glucosaminyl-beta-D-1,6-glucosaminyl-alpha-phosphate 4-O'-phosphotransferase | H(+) + lipid IVA(4-) + ADP <-> lipid A disaccharide + ATP | intracellular | 2.7.1.130 | FTU_0102 | -
UDP-2,3-bis(3-hydroxytetradecanoyl)glucosamine:2,3-bis-(3-hydroxytetradecanoyl)-alpha-D-glucosaminyl-1-phosphate 2,3-bis(3-hydroxytetradecanoyl)-glucosaminyltransferase | H(+) + lipid A disaccharide + UDP <-> UDP-2,3-bis(3-hydroxytetradecanoyl)-D-glucosamine(2-) + lipid X(2-) | intracellular | 2.4.1.182 | FTU_1581 | -
UDP-2,3-bis[(3R)-3-hydroxymyristoyl]-alpha-D-glucosamine 2,3-bis[(3R)-3-hydroxymyristoyl]-beta-D-glucosaminyl 1-phosphate phosphohydrolase | 2 H(+) + lipid X(2-) + UMP(2-) <-> UDP-2,3-bis(3-hydroxytetradecanoyl)-D-glucosamine(2-) + H2O | intracellular | 3.6.1.54 | FTU_0489 | -
(3R)-3-hydroxymyristoyl-[acyl-carrier protein]:UDP-3-O-[(3R)-3-hydroxymyristoyl]-alpha-D-glucosamine N-acetyltransferase | UDP-2,3-bis(3-hydroxytetradecanoyl)-D-glucosamine(2-) + holo-[acyl-carrier protein] <-> (3R)-3-Hydroxytetradecanoyl-[acyl-carrier protein] + UDP-3-O-[(3R)-3-hydroxytetradecanoyl]-D-glucosamine(1-) | intracellular | 2.3.1.191 | FTU_0266 or FTU_0349 or FTU_1584 | -
(R)-3-Hydroxytetradecanoly-[acyl-carrier-protein]:UDP-N-acetyl-glucosamine 3-O-(3-hydroxytetradecanoyl)transferase | UDP-3-O-[(3R)-3-hydroxytetradecanoyl]-N-acetyl-alpha-D-glucosamine + holo-[acyl-carrier protein] <-> (3R)-3-Hydroxytetradecanoyl-[acyl-carrier protein] + UDP-N-acetyl-alpha-D-glucosamine(2-) | intracellular | 2.3.1.129 | FTU_1582 | -
UDP-3-O-[(3R)-3-hydroxymyristoyl]-N-acetylglucosamine amidohydrolase | H2O + UDP-3-O-[(3R)-3-hydroxytetradecanoyl]-N-acetyl-alpha-D-glucosamine <-> UDP-3-O-[(3R)-3-hydroxytetradecanoyl]-D-glucosamine(1-) + acetate | intracellular | 3.5.1.108 | FTU_0178 | -